# Metabolic pathways - Escherichia coli 55989 (EAEC) (part 7 of 10)
KEGG pathway eck01100
Organism: Escherichia coli 55989 (EAEC) (Prokaryotes > Bacteria > Enterobacteria > Escherichia)
The steps and any description are KEGG's general ones. This genome's genes are matched to them by orthology.

Further reactions:
* 3-Oxopropanoate <=> beta-Alanine. beta-Alanine + 2-Oxoglutarate <=> 3-Oxopropanoate + L-Glutamate (R00908, EC 2.6.1.19). Catalysed by 4-aminobutyrate aminotransferase: puuE; 4-aminobutyrate aminotransferase / (S)-3-amino-2-methylpropionate transaminase / 5-aminovalerate transaminase: gabT.
* Propanoyl-CoA <=> Propanoyl phosphate. Propanoyl-CoA + Orthophosphate <=> Propanoyl phosphate + CoA (R00921, EC 2.3.1.8). Catalysed by phosphate acetyltransferase: pta.
* Propanoyl-CoA <=> (S)-Methylmalonyl-CoA. (S)-Methylmalonyl-CoA <=> Propanoyl-CoA + CO2 (R00923, EC 4.1.1.-). Catalysed by methylmalonyl-CoA decarboxylase: ygfG (EC55989_3207).
* Propanoyl-CoA <=> 2-Methylacetoacetyl-CoA. Propanoyl-CoA + Acetyl-CoA <=> CoA + 2-Methylacetoacetyl-CoA (R00927, EC 2.3.1.16). Catalysed by acetyl-CoA acyltransferase: yfcY, fadA.
* Propanoyl-CoA <=> Succinyl-CoA. Propanoyl-CoA + Succinate <=> Succinyl-CoA + Propanoate (R11773, EC 2.8.3.27). Catalysed by propionyl-CoA:succinyl-CoA transferase: ygfH (EC55989_3208).
* 2,5-Dichloro-4-oxohex-2-enedioate <=> 2,5-Dichloro-carboxymethylenebut-2-en-4-olide. 2,5-Dichloro-carboxymethylenebut-2-en-4-olide + H2O <=> 2,5-Dichloro-4-oxohex-2-enedioate (R06835, EC 3.1.1.45). Catalysed by carboxymethylenebutenolidase: ysgA (EC55989_4307).
* Fumarate <=> L-Aspartate. L-Aspartate <=> Fumarate + Ammonia (R00490, EC 4.3.1.1). Catalysed by aspartate ammonia-lyase: aspA (EC55989_4694).
* L-Glutamate <=> L-Glutamine. L-Glutamine + H2O <=> L-Glutamate + Ammonia (R00256, EC 3.5.1.2, 6.3.5.5). Catalysed by glutaminase: ybaS (EC55989_0498), yneH (EC55989_1657); carbamoyl-phosphate synthase large subunit: carB; carbamoyl-phosphate synthase small subunit: carA.
* 2-Oxoglutaramate <=> 2-Oxoglutarate. 2-Oxoglutaramate + H2O <=> 2-Oxoglutarate + Ammonia (R00269, EC 3.5.1.3). Catalysed by omega-amidase: yafV (EC55989_0243).
* L-Glutamate <=> D-Glutamate (R00260, EC 5.1.1.3). Catalysed by glutamate racemase: murI (EC55989_4452).
* 2-Oxoglutarate <=> L-Glutamate. 2 L-Glutamate + NADP+ <=> L-Glutamine + 2-Oxoglutarate + NADPH + H+ (R00114, EC 1.4.1.13). Catalysed by glutamate synthase (NADPH) large chain: gltB; glutamate synthase (NADPH) small chain: gltD.
* L-Glutamate <=> (S)-1-Pyrroline-5-carboxylate. (S)-1-Pyrroline-5-carboxylate + NAD+ + 2 H2O <=> L-Glutamate + NADH + H+ (R00707, EC 1.2.1.88). Catalysed by RHH-type transcriptional regulator, proline utilization regulon repressor / proline dehydrogenase / delta 1-pyrroline-5-carboxylate dehydrogenase: putA.
* Glyoxylate <=> 2-Hydroxy-3-oxopropanoate. 2 Glyoxylate <=> 2-Hydroxy-3-oxopropanoate + CO2 (R00013, EC 4.1.1.47). Catalysed by tartronate-semialdehyde synthase: gcl (EC55989_0522).
* 2-Hydroxy-3-oxopropanoate <=> 2-Dehydro-3-deoxy-D-glucarate. 2-Hydroxy-3-oxopropanoate + Pyruvate <=> 2-Dehydro-3-deoxy-D-glucarate (R03277, EC 4.1.2.20). Catalysed by 2-dehydro-3-deoxyglucarate aldolase: garL (EC55989_3544).
* Glyoxylate <=> Glycolate. Glycolate + NADP+ <=> Glyoxylate + NADPH + H+ (R00465, EC 1.1.1.79). Catalysed by glyoxylate/hydroxypyruvate/2-ketogluconate reductase: tiaE; glyoxylate/hydroxypyruvate reductase: ycdW.
* (4R)-4-Hydroxy-2-oxoglutarate <=> L-erythro-4-Hydroxyglutamate. L-erythro-4-Hydroxyglutamate + 2-Oxoglutarate <=> (4R)-4-Hydroxy-2-oxoglutarate + L-Glutamate (R05052, EC 2.6.1.1). Catalysed by aspartate aminotransferase: aspC.
* L-erythro-4-Hydroxyglutamate <=> L-1-Pyrroline-3-hydroxy-5-carboxylate. L-1-Pyrroline-3-hydroxy-5-carboxylate + NAD+ + 2 H2O <=> L-erythro-4-Hydroxyglutamate + NADH + H+ (R04444, EC 1.2.1.88). Catalysed by RHH-type transcriptional regulator, proline utilization regulon repressor / proline dehydrogenase / delta 1-pyrroline-5-carboxylate dehydrogenase: putA.
* L-erythro-4-Hydroxyglutamate <=> L-1-Pyrroline-3-hydroxy-5-carboxylate. L-1-Pyrroline-3-hydroxy-5-carboxylate + NADP+ + 2 H2O <=> L-erythro-4-Hydroxyglutamate + NADPH + H+ (R04445, EC 1.2.1.88). Catalysed by RHH-type transcriptional regulator, proline utilization regulon repressor / proline dehydrogenase / delta 1-pyrroline-5-carboxylate dehydrogenase: putA.
* L-erythro-4-Hydroxyglutamate <=> L-4-Hydroxyglutamate semialdehyde. L-erythro-4-Hydroxyglutamate + NADH + H+ <=> L-4-Hydroxyglutamate semialdehyde + NAD+ + H2O (R05051, EC 1.2.1.88). Catalysed by RHH-type transcriptional regulator, proline utilization regulon repressor / proline dehydrogenase / delta 1-pyrroline-5-carboxylate dehydrogenase: putA.
* Glyoxylate <=> Glycolate. Glycolate + Acceptor <=> Glyoxylate + Reduced acceptor (R00476, EC 1.1.99.14). Catalysed by glycolate dehydrogenase FAD-linked subunit: glcD; glycolate dehydrogenase FAD-binding subunit: glcE; glycolate dehydrogenase iron-sulfur subunit: glcF.
* Glycolaldehyde <=> Glycolate. Glycolaldehyde + NAD+ + H2O <=> Glycolate + NADH + H+ (R01333, EC 1.2.1.21). Catalysed by lactaldehyde dehydrogenase / glycolaldehyde dehydrogenase: aldA (EC55989_1546).
* Pyridoxine <=> Pyridoxine phosphate. ATP + Pyridoxine <=> ADP + Pyridoxine phosphate (R01909, EC 2.7.1.35). Catalysed by pyridoxine kinase: pdxY (EC55989_1804), pdxK (EC55989_2708).
* Pyridoxine <=> Pyridoxine phosphate. Pyridoxine + Orthophosphate <=> Pyridoxine phosphate + H2O (R01911, EC 3.1.3.74). Catalysed by sugar-phosphatase / pyridoxal phosphatase: yigL (EC55989_4303).
* Hydroxypyruvate <=> 2-Hydroxy-3-oxopropanoate (R01394, EC 5.3.1.22). Catalysed by hydroxypyruvate isomerase: hyi (EC55989_0523).
* Glycine <=> L-2-Amino-3-oxobutanoic acid. Acetyl-CoA + Glycine <=> CoA + L-2-Amino-3-oxobutanoic acid (R00371, EC 2.3.1.29). Catalysed by glycine C-acetyltransferase: kbl (EC55989_4084).
* Glycine <=> L-Threonine. L-Threonine <=> Glycine + Acetaldehyde (R00751, EC 4.1.2.48). Catalysed by threonine aldolase: ltaE (EC55989_0915).
* L-Threonine <=> L-2-Amino-3-oxobutanoic acid. L-Threonine + NAD+ <=> L-2-Amino-3-oxobutanoic acid + NADH + H+ (R01465, EC 1.1.1.103). Catalysed by threonine 3-dehydrogenase: tdh (EC55989_4083).
* Ammonia <=> Hydroxylamine. Ammonia + NAD+ + H2O <=> Hydroxylamine + NADH + H+ (R00143, EC 1.7.99.1). Catalysed by hydroxylamine reductase: hcp (EC55989_0918).
* Ammonia <=> Carbamoyl phosphate. ATP + Ammonia + HCO3- <=> ADP + Carbamoyl phosphate + H2O (R00150, EC 2.7.2.2). Catalysed by carbamate kinase: yahI (EC55989_0325), ybcF (EC55989_0535), yqeA (EC55989_3161).
* Carbamoyl phosphate + Oxamate <=> Oxalureate. Carbamoyl phosphate + Oxamate <=> Orthophosphate + Oxalureate (R02937, EC 2.1.3.5). Catalysed by oxamate carbamoyltransferase subunit AllF: fdrA (EC55989_0532); oxamate carbamoyltransferase subunit AllG: ylbE (EC55989_0533); oxamate carbamoyltransferase subunit AllH: ylbF (EC55989_0534).
* Pyruvate <=> (S)-Lactate. (S)-Lactate + 2 Ferricytochrome c <=> Pyruvate + 2 Ferrocytochrome c + 2 H+ (R00196, EC 1.1.2.3). Catalysed by L-lactate dehydrogenase (cytochrome): lldD (EC55989_4072).
* Acetate <=> Acetyl adenylate. ATP + Acetate <=> Diphosphate + Acetyl adenylate (R00316, EC 6.2.1.1). Catalysed by acetyl-CoA synthetase: acs.
* Acetyl adenylate <=> Acetyl-CoA. Acetyl adenylate + CoA <=> AMP + Acetyl-CoA (R00236, EC 6.2.1.1). Catalysed by acetyl-CoA synthetase: acs.
* Acetaldehyde <=> Acetate. Acetaldehyde + NADP+ + H2O <=> Acetate + NADPH + H+ (R00711, EC 1.2.1.-). Catalysed by aldehyde dehydrogenase: aldB (EC55989_4046).
* Methylphosphonate <=> alpha-D-Ribose 1-methylphosphonate 5-triphosphate. ATP + Methylphosphonate <=> alpha-D-Ribose 1-methylphosphonate 5-triphosphate + Adenine (R10185, EC 2.7.8.37). Catalysed by alpha-D-ribose 1-methylphosphonate 5-triphosphate synthase subunit PhnL: phnL (EC55989_4587); alpha-D-ribose 1-methylphosphonate 5-triphosphate synthase subunit PhnI: phnI (EC55989_4590); alpha-D-ribose 1-methylphosphonate 5-triphosphate synthase subunit PhnH: phnH (EC55989_4591); alpha-D-ribose 1-methylphosphonate 5-triphosphate synthase subunit PhnG: phnG (EC55989_4592).
* alpha-D-Ribose 1-methylphosphonate 5-triphosphate <=> alpha-D-Ribose 1-methylphosphonate 5-phosphate. alpha-D-Ribose 1-methylphosphonate 5-triphosphate + H2O <=> alpha-D-Ribose 1-methylphosphonate 5-phosphate + Diphosphate (R10186, EC 3.6.1.63). Catalysed by alpha-D-ribose 1-methylphosphonate 5-triphosphate diphosphatase: phnM (EC55989_4586).
* alpha-D-Ribose 1-methylphosphonate 5-phosphate <=> alpha-D-Ribose 1,2-cyclic phosphate 5-phosphate. alpha-D-Ribose 1-methylphosphonate 5-phosphate + S-Adenosyl-L-methionine + Reduced acceptor <=> alpha-D-Ribose 1,2-cyclic phosphate 5-phosphate + Methane + L-Methionine + 5'-Deoxyadenosine + Acceptor (R10204, EC 4.7.1.1). Catalysed by alpha-D-ribose 1-methylphosphonate 5-phosphate C-P lyase: phnJ (EC55989_4589).
* alpha-D-Ribose 1,2-cyclic phosphate 5-phosphate <=> D-Ribose 1,5-bisphosphate. alpha-D-Ribose 1,2-cyclic phosphate 5-phosphate + H2O <=> D-Ribose 1,5-bisphosphate (R10205, EC 3.1.4.55). Catalysed by phosphoribosyl 1,2-cyclic phosphate phosphodiesterase: phnP (EC55989_4583).
* D-Ribose 1,5-bisphosphate <=> 5-Phospho-alpha-D-ribose 1-diphosphate. D-Ribose 1,5-bisphosphate + ATP <=> 5-Phospho-alpha-D-ribose 1-diphosphate + ADP (R06836, EC 2.7.4.23). Catalysed by ribose 1,5-bisphosphokinase: phnN (EC55989_4585).
* (R)-Lactate <=> Methylglyoxal. (R)-Lactate <=> Methylglyoxal + H2O (R09796, EC 4.2.1.130). Catalysed by D-lactate dehydratase / protein deglycase: hchA (EC55989_2193).
* Methylglyoxal <=> Pyruvate. Methylglyoxal + NAD+ + H2O <=> Pyruvate + NADH + H+ (R00203, EC 1.2.1.22). Catalysed by lactaldehyde dehydrogenase / glycolaldehyde dehydrogenase: aldA.
* Acetyl phosphate <=> Acetate. Acetyl phosphate + H2O <=> Acetate + Orthophosphate (R00317, EC 3.6.1.7). Catalysed by acylphosphatase: yccX (EC55989_1017).
* Pyruvate <=> Acetyl-CoA. Acetyl-CoA + Formate <=> CoA + Pyruvate (R00212, EC 2.3.1.54). Catalysed by formate C-acetyltransferase: pflB (EC55989_0948), tdcE (EC55989_3531).
* Pyruvate <=> (R)-Lactate. (R)-Lactate + NAD+ <=> Pyruvate + NADH + H+ (R00704, EC 1.1.1.28). Catalysed by D-lactate dehydrogenase (quinone): dld (EC55989_2383); D-lactate dehydrogenase: ldhA (EC55989_1516).
* Pyruvate <=> L-Cysteine. L-Cysteine + H2O <=> Hydrogen sulfide + Pyruvate + Ammonia (R00782, EC 4.4.1.13). Catalysed by cysteine-S-conjugate beta-lyase: metC; cysteine-S-conjugate beta-lyase: malY.
* L-Cystine <=> Thiocysteine. L-Cystine + H2O <=> Pyruvate + Ammonia + Thiocysteine (R02408, EC 4.4.1.13). Catalysed by cysteine-S-conjugate beta-lyase: metC; cysteine-S-conjugate beta-lyase: malY.
* L-Cysteate <=> 3-Sulfopyruvate. L-Cysteate + 2-Oxoglutarate <=> 3-Sulfopyruvate + L-Glutamate (R02433, EC 2.6.1.1). Catalysed by aspartate aminotransferase: aspC.
* D-Alanine <=> D-Alanyl-D-alanine. ATP + 2 D-Alanine <=> ADP + Orthophosphate + D-Alanyl-D-alanine (R01150, EC 6.3.2.4). Catalysed by D-alanine-D-alanine ligase: ddlB (EC55989_0088), ddlA (EC55989_0386).
* Pyruvate <=> Mercaptopyruvate. Mercaptopyruvate + Thioredoxin <=> Hydrogen sulfide + Pyruvate + Thioredoxin disulfide (R03105, EC 2.8.1.2). Catalysed by thiosulfate/3-mercaptopyruvate sulfurtransferase: sseA (EC55989_2806).
* L-Cysteine <=> D-Cysteine (R00903, EC 5.1.1.10). Catalysed by amino-acid racemase: ygeA.
* D-Cysteine <=> Pyruvate. D-Cysteine + H2O <=> Hydrogen sulfide + Ammonia + Pyruvate (R01874, EC 4.4.1.15). Catalysed by D-cysteine desulfhydrase: yedO (EC55989_2140).
* Pyruvate <=> Acetate. Pyruvate + Ubiquinone + H2O <=> Acetate + Ubiquinol + CO2 (R03145, EC 1.2.5.1). Catalysed by pyruvate dehydrogenase (quinone): poxB (EC55989_0916).
* 3-Sulfinylpyruvate <=> 3-Sulfino-L-alanine. 3-Sulfino-L-alanine + 2-Oxoglutarate <=> 3-Sulfinylpyruvate + L-Glutamate (R02619, EC 2.6.1.1). Catalysed by aspartate aminotransferase: aspC.
* L-Cysteine + [Enzyme]-cysteine <=> [Enzyme]-S-sulfanylcysteine. [Enzyme]-cysteine + L-Cysteine <=> [Enzyme]-S-sulfanylcysteine + L-Alanine (R07460, EC 2.8.1.7). Catalysed by cysteine desulfurase: iscS (EC55989_2815).
* 3-Sulfino-L-alanine <=> Hypotaurine. 3-Sulfino-L-alanine <=> Hypotaurine + CO2 (R02466, EC 4.1.1.15). Catalysed by glutamate decarboxylase: gadB, gadA.
* Taurine <=> L-Cysteate. L-Cysteate <=> Taurine + CO2 (R01682, EC 4.1.1.15). Catalysed by glutamate decarboxylase: gadB, gadA.
* Pyruvate <=> (R)-Lactate. (R)-Lactate + Quinone <=> Pyruvate + Hydroquinone (R11591, EC 1.1.5.12). Catalysed by D-lactate dehydrogenase (quinone): dld.
* Mercaptopyruvate <=> L-Cysteine. L-Cysteine + 2-Oxoglutarate <=> Mercaptopyruvate + Glutamate (R00896, EC 2.6.1.1). Catalysed by aspartate aminotransferase: aspC.
* Methylglyoxal <=> Hydroxyacetone. Methylglyoxal + NADPH + H+ <=> Hydroxyacetone + NADP+ (R02528, EC 1.1.1.-). Catalysed by NADP-dependent alcohol dehydrogenase: yqhD (EC55989_3428).
* Methylglyoxal <=> Hydroxyacetone. Methylglyoxal + NADH + H+ <=> Hydroxyacetone + NAD+ (R10718, EC 1.1.1.-). Catalysed by methylglyoxal reductase: ydjG (EC55989_1940).
* Phosphoenolpyruvate <=> Pyruvate. Nucleoside triphosphate + Pyruvate <=> NDP + Phosphoenolpyruvate (R02320, EC 2.7.1.40). Catalysed by pyruvate kinase: pykF, pykA.
* Oxaloacetate <=> L-Aspartate. L-Aspartate + H2O + Oxygen <=> Oxaloacetate + Ammonia + Hydrogen peroxide (R00357, EC 1.4.3.16). Catalysed by L-aspartate oxidase: nadB.
* 2-Oxoglutarate <=> Succinyl-CoA. 2-Oxoglutarate + CoA + NAD+ <=> Succinyl-CoA + CO2 + NADH + H+ (R08549, EC 1.2.1.105). Catalysed by 2-oxoglutarate dehydrogenase E1 component: sucA; dihydrolipoyl dehydrogenase: lpd; 2-oxoglutarate dehydrogenase E2 component (dihydrolipoamide succinyltransferase): sucB.
* D-Glutamate <=> D-Glutamine. D-Glutamine + H2O <=> D-Glutamate + Ammonia (R01579, EC 3.5.1.2). Catalysed by glutaminase: ybaS, yneH.
* L-Glutamine <=> D-Glutamine (R00579, EC 5.1.1.10). Catalysed by amino-acid racemase: ygeA.
* 4-Hydroxybutanoic acid <=> Succinate semialdehyde. 4-Hydroxybutanoic acid + NAD+ <=> Succinate semialdehyde + NADH + H+ (R01644, EC 1.1.1.61). Catalysed by 4-hydroxybutyrate dehydrogenase / sulfolactaldehyde 3-reductase: EC55989_4353.
* 2-Hydroxy-2,4-pentadienoate <=> 2-Hydroxy-6-oxonona-2,4-diene-1,9-dioate. 2-Hydroxy-2,4-pentadienoate + Succinate <=> 2-Hydroxy-6-oxonona-2,4-diene-1,9-dioate + H2O (R02603, EC 3.7.1.14). Catalysed by 2-hydroxy-6-oxonona-2,4-dienedioate hydrolase: mhpC.
* 2-Methylprop-2-enoyl-CoA <=> (S)-3-Hydroxyisobutyryl-CoA. 2-Methylprop-2-enoyl-CoA + H2O <=> (S)-3-Hydroxyisobutyryl-CoA (R04224, EC 4.2.1.17). Catalysed by enoyl-CoA hydratase: paaF; 3-hydroxyacyl-CoA dehydrogenase / enoyl-CoA hydratase / 3-hydroxybutyryl-CoA epimerase: yfcX; 3-hydroxyacyl-CoA dehydrogenase / enoyl-CoA hydratase / 3-hydroxybutyryl-CoA epimerase / enoyl-CoA isomerase: fadB.
* (S)-Methylmalonate semialdehyde <=> L-3-Aminoisobutanoate. L-3-Aminoisobutanoate + 2-Oxoglutarate <=> (S)-Methylmalonate semialdehyde + L-Glutamate (R04188, EC 2.6.1.22). Catalysed by 4-aminobutyrate aminotransferase / (S)-3-amino-2-methylpropionate transaminase / 5-aminovalerate transaminase: gabT.
* (9Z,12Z,15Z)-Octadecatrienoic acid <=> Phosphatidylcholine. Phosphatidylcholine + H2O <=> 1-Acyl-sn-glycero-3-phosphocholine + (9Z,12Z,15Z)-Octadecatrienoic acid (R07859, EC 3.1.1.4). Catalysed by phospholipase A1/A2: pldA (EC55989_4298).
* (9Z,12Z,15Z)-Octadecatrienoic acid <=> Phosphatidylcholine. Phosphatidylcholine + H2O <=> 2-Acyl-sn-glycero-3-phosphocholine + (9Z,12Z,15Z)-Octadecatrienoic acid (R07860, EC 3.1.1.32). Catalysed by phospholipase A1/A2: pldA.
* D-Phenylalanine <=> Phenylpyruvate. D-Phenylalanine + H2O + Quinone <=> Phenylpyruvate + Ammonia + Hydroquinone (R01374, EC 1.4.5.1). Catalysed by D-amino-acid dehydrogenase: dadA (EC55989_1284).
* Phenylacetic acid <=> Phenylacetaldehyde. Phenylacetaldehyde + NAD+ + H2O <=> Phenylacetic acid + NADH + H+ (R02536, EC 1.2.1.39). Catalysed by phenylacetaldehyde dehydrogenase: feaB (EC55989_1521).
* L-Phenylalanine <=> N-Acetyl-L-phenylalanine. Acetyl-CoA + L-Phenylalanine <=> CoA + N-Acetyl-L-phenylalanine (R00693, EC 2.3.1.53). Catalysed by L-phenylalanine/L-methionine N-acetyltransferase: yhhY (EC55989_3850).
* L-Phenylalanine <=> 2-Phenylacetamide. L-Phenylalanine + Oxygen <=> 2-Phenylacetamide + CO2 (R00698, EC 1.11.1.21). Catalysed by catalase-peroxidase: katG (EC55989_4425).
* 4-Hydroxyphenylacetaldehyde <=> 4-Hydroxyphenylacetate. 4-Hydroxyphenylacetaldehyde + NAD+ + H2O <=> 4-Hydroxyphenylacetate + NADH + H+ (R02695, EC 1.2.1.39). Catalysed by phenylacetaldehyde dehydrogenase: feaB.
* Mandelonitrile <=> Prunasin. Prunasin + H2O <=> Mandelonitrile + D-Glucose (R02558, EC 3.2.1.21). Catalysed by beta-glucosidase: bglX (EC55989_2382).
* Prunasin <=> Amygdalin. Prunasin + D-Glucose <=> Amygdalin + H2O (R02985, EC 3.2.1.21). Catalysed by beta-glucosidase: bglX.
* Quercetin <=> Isoquercitrin. Isoquercitrin + H2O <=> Quercetin + beta-D-Glucose (R13065, EC 3.2.1.21). Catalysed by beta-glucosidase: bglX.
* 4-Coumaryl alcohol <=> p-Hydroxyphenyl lignin (R04007, EC 1.11.1.21). Catalysed by catalase-peroxidase: katG.
* Coniferyl alcohol <=> Guaiacyl lignin (R02596, EC 1.11.1.21). Catalysed by catalase-peroxidase: katG.
* Sinapyl alcohol <=> Syringyl lignin (R03919, EC 1.11.1.21). Catalysed by catalase-peroxidase: katG.
* Itaconate <=> Itaconyl-CoA. ATP + Itaconate + CoA <=> ADP + Orthophosphate + Itaconyl-CoA (R02404, EC 6.2.1.5). Catalysed by succinyl-CoA synthetase alpha subunit: sucD; succinyl-CoA synthetase beta subunit: sucC.
* Glycerone phosphate <=> Methylglyoxal. Glycerone phosphate <=> Methylglyoxal + Orthophosphate (R01016, EC 4.2.3.3). Catalysed by methylglyoxal synthase: mgsA (EC55989_1012).
* D-Ribulose 5-phosphate <=> D-Ribulose. ATP + D-Ribulose <=> ADP + D-Ribulose 5-phosphate (R01526, EC 2.7.1.16). Catalysed by L-ribulokinase: araB (EC55989_0061).
* GTP <=> GMP. GTP + H2O <=> GMP + Diphosphate (R00426, EC 3.6.1.9). Catalysed by nucleoside triphosphate diphosphatase: mazG.
* GTP <=> Guanosine 3'-diphosphate 5'-triphosphate. ATP + GTP <=> AMP + Guanosine 3'-diphosphate 5'-triphosphate (R00429, EC 2.7.6.5). Catalysed by GTP pyrophosphokinase: relA (EC55989_3059); GTP diphosphokinase / guanosine-3',5'-bis(diphosphate) 3'-diphosphatase: spoT (EC55989_4116).
* Guanosine 3'-diphosphate 5'-triphosphate <=> Guanosine 3',5'-bis(diphosphate). Guanosine 3'-diphosphate 5'-triphosphate + H2O <=> Guanosine 3',5'-bis(diphosphate) + Orthophosphate (R03409, EC 3.6.1.11, 3.6.1.40). Catalysed by exopolyphosphatase / guanosine-5'-triphosphate,3'-diphosphate pyrophosphatase: ppx (EC55989_2787), gpp (EC55989_4250).
* Guanosine 3',5'-bis(diphosphate) <=> GDP. Guanosine 3',5'-bis(diphosphate) + H2O <=> GDP + Diphosphate (R00336, EC 3.1.7.2). Catalysed by GTP diphosphokinase / guanosine-3',5'-bis(diphosphate) 3'-diphosphatase: spoT.
* GDP <=> GTP. GTP + Pyruvate <=> GDP + Phosphoenolpyruvate (R00430, EC 2.7.1.40). Catalysed by pyruvate kinase: pykF, pykA.
* GTP <=> 3',5'-Cyclic GMP. GTP <=> 3',5'-Cyclic GMP + Diphosphate (R00434, EC 4.6.1.1). Catalysed by adenylate cyclase, class 1: cyaA (EC55989_4276).
* GMP <=> Guanosine. ATP + Guanosine <=> ADP + GMP (R01228, EC 2.7.1.73). Catalysed by inosine kinase: gsk (EC55989_0490).
* Guanine <=> GMP. GMP + Diphosphate <=> Guanine + 5-Phospho-alpha-D-ribose 1-diphosphate (R01229, EC 2.4.2.22, 2.4.2.8). Catalysed by hypoxanthine phosphoribosyltransferase: hpt (EC55989_0118); xanthine phosphoribosyltransferase: gpt (EC55989_0262).
* Xanthine <=> Xanthosine 5'-phosphate. Xanthosine 5'-phosphate + Diphosphate <=> Xanthine + 5-Phospho-alpha-D-ribose 1-diphosphate (R02142, EC 2.4.2.22, 2.4.2.8). Catalysed by hypoxanthine phosphoribosyltransferase: hpt; xanthine phosphoribosyltransferase: gpt.
* Xanthosine 5'-phosphate <=> Xanthosine. Xanthosine 5'-phosphate + H2O <=> Xanthosine + Orthophosphate (R02719, EC 3.1.3.5). Catalysed by 5'-nucleotidase: nagD; 5'/3'-nucleotidase: surE; 5'-nucleotidase / UDP-sugar diphosphatase: ushA.
* Xanthosine <=> Xanthine. Xanthosine + Orthophosphate <=> Xanthine + alpha-D-Ribose 1-phosphate (R02297, EC 2.4.2.1). Catalysed by purine-nucleoside phosphorylase: xapA; purine-nucleoside phosphorylase: deoD; purine/pyrimidine-nucleoside phosphorylase: yaiE.
* dGTP <=> dGMP. dGTP + H2O <=> dGMP + Diphosphate (R01855, EC 3.6.1.-). Catalysed by XTP/dITP diphosphohydrolase: yggV (EC55989_3247).
* dGTP <=> Deoxyguanosine. dGTP + H2O <=> Deoxyguanosine + Triphosphate (R01856, EC 3.1.5.1). Catalysed by dGTPase: dgt (EC55989_0155).
* Deoxyguanosine <=> dGMP. dGMP + H2O <=> Deoxyguanosine + Orthophosphate (R01968, EC 3.1.3.5, 3.1.3.89). Catalysed by 5'-nucleotidase: nagD; 5'/3'-nucleotidase: surE; 5'-deoxynucleotidase: yfbR (EC55989_2535); 5'-nucleotidase / UDP-sugar diphosphatase: ushA.
* Deoxyguanosine <=> Guanine. Deoxyguanosine + Orthophosphate <=> Guanine + 2-Deoxy-D-ribose 1-phosphate (R01969, EC 2.4.2.1). Catalysed by purine-nucleoside phosphorylase: xapA; purine-nucleoside phosphorylase: deoD.
* GTP <=> dGTP. GTP + Formate <=> dGTP + CO2 + H2O (R11633, EC 1.1.98.6). Catalysed by ribonucleoside-triphosphate reductase (formate): nrdD (EC55989_4796).
* Dihydrofolate <=> Folate. Dihydrofolate + NAD+ <=> Folate + NADH + H+ (R02235, EC 1.5.1.3). Catalysed by dihydrofolate reductase: folA.
* Folate <=> Tetrahydrofolate. Tetrahydrofolate + 2 NAD+ <=> Folate + 2 NADH + 2 H+ (R00937, EC 1.5.1.3). Catalysed by dihydrofolate reductase: folA.
* Tetrahydrofolate <=> 10-Formyltetrahydrofolate. 10-Formyltetrahydrofolate + H2O <=> Formate + Tetrahydrofolate (R00944, EC 3.5.1.10). Catalysed by formyltetrahydrofolate deformylase: purU (EC55989_1327).
* Folinic acid <=> 5,10-Methenyltetrahydrofolate. ATP + Folinic acid + H+ <=> ADP + Orthophosphate + 5,10-Methenyltetrahydrofolate (R02301, EC 6.3.3.2). Catalysed by 5-formyltetrahydrofolate cyclo-ligase: ygfA (EC55989_3199).
* Tetrahydrofolate <=> 10-Formyltetrahydrofolate. L-Methionyl-tRNA + 10-Formyltetrahydrofolate <=> Tetrahydrofolate + N-Formylmethionyl-tRNA (R03940, EC 2.1.2.9). Catalysed by methionyl-tRNA formyltransferase: fmt (EC55989_3704).
* Tetrahydrofolate <=> 5,10-Methenyltetrahydrofolate. 5'-Phosphoribosylglycinamide + 5,10-Methenyltetrahydrofolate + H2O <=> 5'-Phosphoribosyl-N-formylglycinamide + Tetrahydrofolate (R04326, EC 2.1.2.2). Catalysed by phosphoribosylglycinamide formyltransferase 1: purN.
* Folate <=> Tetrahydrofolate. Tetrahydrofolate + 2 NADP+ <=> Folate + 2 NADPH + 2 H+ (R00940, EC 1.5.1.3). Catalysed by dihydrofolate reductase: folA.
* Dihydrofolate <=> Folate. Dihydrofolate + NADP+ <=> Folate + NADPH + H+ (R02236, EC 1.5.1.3). Catalysed by dihydrofolate reductase: folA.
* Hydrogen sulfide <=> Thiosulfate. Thiosulfate + Menaquinol <=> Sulfite + Hydrogen sulfide + Menaquinone (R10149, EC 1.8.5.5). Catalysed by thiosulfate reductase cytochrome b subunit: ydhU (EC55989_1837).
* Thiosulfate <=> Sulfite. Thiosulfate + Cyanide ion <=> Sulfite + Thiocyanate (R01931, EC 2.8.1.1). Catalysed by thiosulfate/3-mercaptopyruvate sulfurtransferase: sseA; thiosulfate sulfurtransferase: glpE (EC55989_3832); thiosulfate sulfurtransferase: pspE (EC55989_1471).
* P1,P4-Bis(5'-adenosyl)tetraphosphate <=> ADP. P1,P4-Bis(5'-adenosyl)tetraphosphate + H2O <=> 2 ADP (R00125, EC 3.6.1.41). Catalysed by bis(5'-nucleosyl)-tetraphosphatase (symmetrical): apaH (EC55989_0049).
* AMP <=> Adenine. AMP + H2O <=> Adenine + D-Ribose 5-phosphate (R00182, EC 3.2.2.4). Catalysed by AMP nucleosidase: amn (EC55989_2219); pyrimidine/purine-5'-nucleotide nucleosidase: ygdH (EC55989_3074).
* Adenosine <=> Adenine. Adenosine + Orthophosphate <=> Adenine + alpha-D-Ribose 1-phosphate (R01561, EC 2.4.2.1). Catalysed by purine-nucleoside phosphorylase: xapA; purine-nucleoside phosphorylase: deoD; purine-nucleoside/S-methyl-5'-thioadenosine phosphorylase / adenosine deaminase: yfiH; purine/pyrimidine-nucleoside phosphorylase: yaiE.
* AMP <=> Adenine. AMP + Diphosphate <=> Adenine + 5-Phospho-alpha-D-ribose 1-diphosphate (R00190, EC 2.4.2.7). Catalysed by adenine phosphoribosyltransferase: apt (EC55989_0482).
* ATP <=> AMP. ATP + H2O <=> AMP + Diphosphate (R00087, EC 3.6.1.9). Catalysed by nucleoside triphosphate diphosphatase: mazG.
* ATP <=> 3',5'-Cyclic AMP. ATP <=> 3',5'-Cyclic AMP + Diphosphate (R00089, EC 4.6.1.1). Catalysed by adenylate cyclase, class 1: cyaA.
* 3',5'-Cyclic AMP <=> AMP. 3',5'-Cyclic AMP + H2O <=> AMP (R00191, EC 3.1.4.53). Catalysed by 3',5'-cyclic-AMP phosphodiesterase: cpdA (EC55989_3448).
* dATP <=> dADP. dATP + Pyruvate <=> dADP + Phosphoenolpyruvate (R01138, EC 2.7.1.40). Catalysed by pyruvate kinase: pykF, pykA.
* dADP <=> dAMP. ATP + dAMP <=> ADP + dADP (R01547, EC 2.7.4.3). Catalysed by adenylate kinase: adk.
* dAMP <=> Deoxyadenosine. dAMP + H2O <=> Deoxyadenosine + Orthophosphate (R02088, EC 3.1.3.5, 3.1.3.89). Catalysed by 5'-nucleotidase: nagD; 5'/3'-nucleotidase: surE; 5'-deoxynucleotidase: yfbR; 5'-nucleotidase / UDP-sugar diphosphatase: ushA.
* Deoxyadenosine <=> Deoxyinosine. Deoxyadenosine + H2O <=> Deoxyinosine + Ammonia (R02556, EC 3.5.4.4). Catalysed by adenosine deaminase: add.
* Deoxyadenosine <=> Adenine. Deoxyadenosine + Orthophosphate <=> Adenine + 2-Deoxy-D-ribose 1-phosphate (R02557, EC 2.4.2.1). Catalysed by purine-nucleoside phosphorylase: xapA; purine-nucleoside phosphorylase: deoD.
* ATP <=> dATP. ATP + Formate <=> dATP + CO2 + H2O (R11634, EC 1.1.98.6). Catalysed by ribonucleoside-triphosphate reductase (formate): nrdD.
* Methanesulfonic acid <=> Sulfite. Methanesulfonic acid + Reduced FMN + Oxygen <=> FMN + Sulfite + H2O + Formaldehyde (R10206, EC 1.14.14.34, 1.14.14.5). Catalysed by FMN reductase: ssuE (EC55989_0986); alkanesulfonate monooxygenase: ssuD (EC55989_0984).
* Dimethyl sulfide <=> Dimethyl sulfoxide. Dimethyl sulfide + Menaquinone + H2O <=> Dimethyl sulfoxide + Menaquinol (R09501, EC 1.8.5.3). Catalysed by anaerobic dimethyl sulfoxide reductase subunit A: dmsA (EC55989_0939); anaerobic dimethyl sulfoxide reductase subunit B: dmsB (EC55989_0940); anaerobic dimethyl sulfoxide reductase subunit C: dmsC (EC55989_0941).
* L-Methionine <=> L-Methionine S-oxide. L-Methionine + Thioredoxin disulfide + H2O <=> L-Methionine S-oxide + Thioredoxin (R02025, EC 1.8.4.14). Catalysed by L-methionine (R)-S-oxide reductase: yebR (EC55989_2009).
* Cob(I)yrinate a,c diamide <=> Adenosyl cobyrinate a,c diamide. Cob(I)yrinate a,c diamide + ATP <=> Adenosyl cobyrinate a,c diamide + Triphosphate (R05220, EC 2.5.1.17). Catalysed by cob(I)alamin adenosyltransferase: btuR.
* 1-(5'-Phosphoribosyl)-5-amino-4-imidazolecarboxamide <=> 5-Amino-4-imidazolecarboxyamide. 1-(5'-Phosphoribosyl)-5-amino-4-imidazolecarboxamide + Diphosphate <=> 5-Amino-4-imidazolecarboxyamide + 5-Phospho-alpha-D-ribose 1-diphosphate (R04378, EC 2.4.2.7). Catalysed by adenine phosphoribosyltransferase: apt.
* IMP <=> Inosine. ATP + Inosine <=> ADP + IMP (R01131, EC 2.7.1.73). Catalysed by inosine kinase: gsk.
* Hypoxanthine <=> Adenine. Adenine + H2O <=> Hypoxanthine + Ammonia (R01244, EC 3.5.4.2). Catalysed by adenine deaminase: ade (EC55989_4133).
* Hypoxanthine <=> Deoxyinosine. Deoxyinosine + Orthophosphate <=> Hypoxanthine + 2-Deoxy-D-ribose 1-phosphate (R02748, EC 2.4.2.1). Catalysed by purine-nucleoside phosphorylase: xapA; purine-nucleoside phosphorylase: deoD.
* IMP <=> Hypoxanthine. IMP + Diphosphate <=> Hypoxanthine + 5-Phospho-alpha-D-ribose 1-diphosphate (R01132, EC 2.4.2.8). Catalysed by hypoxanthine phosphoribosyltransferase: hpt.
* IMP <=> GMP. IMP + Ammonia + NADP+ <=> GMP + NADPH + H+ (R01134, EC 1.7.1.7). Catalysed by GMP reductase: guaC (EC55989_0098).
* Dimethylallyl diphosphate <=> tRNA containing 6-isopentenyladenosine. Dimethylallyl diphosphate + tRNA adenine <=> Diphosphate + tRNA containing 6-isopentenyladenosine (R01122, EC 2.5.1.75). Catalysed by tRNA dimethylallyltransferase: miaA (EC55989_4726).
* 3-Methyl-2-oxobutanoic acid <=> L-Valine. L-Valine + Pyruvate <=> 3-Methyl-2-oxobutanoic acid + L-Alanine (R01215, EC 2.6.1.66). Catalysed by valine--pyruvate aminotransferase: avtA (EC55989_4029); alanine-synthesizing transaminase: yfbQ.
* 2-Oxobutanoate <=> Propanoyl-CoA. 2-Oxobutanoate + CoA <=> Propanoyl-CoA + Formate (R06987, EC 2.3.1.54). Catalysed by formate C-acetyltransferase: pflB, tdcE.
* alpha-D-Glucose <=> D-Fructose (R00878, EC 5.3.1.5). Catalysed by xylose isomerase: xylA (EC55989_4020).
